Ascorbate and aldarate metabolism in Meiothermus silvanus (strain ATCC 700542 / DSM 9946 / VI-R2)
Subsystem of Path2Models BMID000000141129, a genome-scale metabolic model of Meiothermus silvanus (strain ATCC 700542 / DSM 9946 / VI-R2). It holds 4 reactions and 4 genes.
The model assigns no subsystems; reactions are grouped by the KEGG pathway of their KEGG reaction, so a group may be only a fragment of its pathway. Arrows are two-way because the pipeline did not curate directions.

reaction | equation | compartment | EC | gene rule | PMID
2,5-dioxopentanoate:NADP+ 5-oxidoreductase | H2O + NADP(+) + 2,5-dioxopentanoate ⇌ 2 H(+) + 2-oxoglutarate + NADPH | intracellular | 1.2.1.-, 1.2.1.26, 1.2.1.3 | Mesil_2080 | -
galactarate hydro-lyase (5-dehydro-4-deoxy-D-glucarate-forming) | H2O + 5-dehydro-4-deoxy-D-glucarate(2-) ⇌ D-galactarate | intracellular | 4.2.1.42 | MetaCyc_GJ9Q_1030_MONOMER | -
UDP-glucose:NAD+ 6-oxidoreductase | H2O + UDP-D-glucose(2-) + 2 NAD(+) ⇌ 3 H(+) + 2 NADH(2-) + UDP-alpha-D-glucuronate(3-) | intracellular | 1.1.1.22 | Mesil_2750 or MetaCyc_GJ9Q_2797_MONOMER | -
D-Glucuronolactone:NAD+ oxidoreductase | 3 H(+) + NADH(2-) + D-glucarate ⇌ D-glucurono-6,3-lactone + 2 H2O + NAD(+) | intracellular | 1.2.1.3 | Mesil_2080 | -

Genes: Mesil_2750, MetaCyc_GJ9Q_2797_MONOMER, Mesil_2080, MetaCyc_GJ9Q_1030_MONOMER